One subsystem of NT5072 (franciscozorrilla/melanie_screen_GEMs), a genome-scale metabolic model of an organism or community that the file does not name: 3 reactions and 4 genes.
The model file names no subsystems; reactions are grouped by the subsystem or pathway that their identifiers have in BiGG, VMH, KEGG or MetaCyc, so a group may be only a fragment of its pathway.

- ATP + H2O + Cellobiose -> ADP + D-Glucose 6-phosphate + D-Glucose + H+ in the cytosol. Beta-glucoside kinase, encoded by NZ_JVGP01000016_1_17.
- H2O + Maltose 6'-phosphate -> D-Glucose 6-phosphate + D-Glucose in the cytosol. Maltose 6  phosphate glucosidase (EC 3.2.1.122), no gene assigned.
- H2O + Maltose -> 2 D-Glucose in the cytosol. Alpha glucosidase (EC 3.2.1.20), encoded by NZ_JVGP01000008_1_72 or NZ_JVGP01000014_1_23 or NZ_JVGP01000019_1_44.

Subsystem: Starch and sucrose metabolism